Dioxin degradation in Methanocaldococcus vulcanius (strain ATCC 700851 / DSM 12094 / M7)
Subsystem of Path2Models BMID000000140852, a genome-scale metabolic model of Methanocaldococcus vulcanius (strain ATCC 700851 / DSM 12094 / M7). It holds 1 reaction and 1 gene.
The model assigns no subsystems; reactions are grouped by the KEGG pathway of their KEGG reaction, so a group may be only a fragment of its pathway. Arrows are two-way because the pipeline did not curate directions.

- H(+) + NADH(2-) + acetyl-CoA(4-) <=> CoA + acetaldehyde + NAD(+) in the intracellular. acetaldehyde:NAD+ oxidoreductase (CoA-acetylating) (EC 1.2.1.10), encoded by MetaCyc_GHFP_775_MONOMER. KEGG R00228.